Exchange/demand reaction in Escherichia coli P0305260 5
Subsystem of AGORA2 Escherichia coli P0305260 5, a genome-scale metabolic model of Escherichia coli P0305260 5, version 2.01. It holds 577 reactions and 102 genes.

1. Demand for ATP, Cytosolic
   ATP + H2O -> ADP + H+ + phosphate  (cytosol)
   MetaNetX MNXR892

2. DNA replication
   -> DNA replication  (cytosol)
   Genes: unknown genes and ECP03052605_RS16460 and ECP03052605_RS16200 and ECP03052605_RS21110 and ECP03052605_RS12290 and ECP03052605_RS19920 and ECP03052605_RS00875 and unknown genes and ECP03052605_RS07265 and ECP03052605_RS19925 and ECP03052605_RS16255 and ECP03052605_RS13215 and ECP03052605_RS03510 and unknown gene and ECP03052605_RS21720 and unknown genes and ECP03052605_RS20490 and ECP03052605_RS19910 and ECP03052605_RS06405 and ECP03052605_RS02785

3. Protein biosynthesis
   -> Protein biosynthesis  (cytosol)
   Genes: ECP03052605_RS05215 and ECP03052605_RS09390 and unknown gene and ECP03052605_RS11680 and ECP03052605_RS21340 and ECP03052605_RS17660 and ECP03052605_RS09395 and ECP03052605_RS17605 and ECP03052605_RS17830 and ECP03052605_RS22555 and ECP03052605_RS17645 and ECP03052605_RS00895 and ECP03052605_RS17550 and ECP03052605_RS22565 and ECP03052605_RS17680 and ECP03052605_RS17635 and ECP03052605_RS17270 and ECP03052605_RS17665 and unknown gene and ECP03052605_RS19365 and ECP03052605_RS17595 and ECP03052605_RS14530 and ECP03052605_RS09410 and ECP03052605_RS09420 and unknown gene and ECP03052605_RS03055 and ECP03052605_RS06355 and ECP03052605_RS10275 and (ECP03052605_RS22180 or ECP03052605_RS15480) and (ECP03052605_RS01875 or ECP03052605_RS21115) and ECP03052605_RS17685 and ECP03052605_RS17670 and ECP03052605_RS10225 and ECP03052605_RS18045 and ECP03052605_RS17055 and ECP03052605_RS14235 and ECP03052605_RS17705 and ECP03052605_RS17620 and (ECP03052605_RS17610 or ECP03052605_RS01870) and ECP03052605_RS17650 and ECP03052605_RS17640 and ECP03052605_RS05025 and ECP03052605_RS19370 and ECP03052605_RS19930 and ECP03052605_RS17585 and ECP03052605_RS17675 and ECP03052605_RS17710 and ECP03052605_RS08995 and ECP03052605_RS13145 and ECP03052605_RS17700 and ECP03052605_RS09405 and ECP03052605_RS17600 and ECP03052605_RS17265 and ECP03052605_RS21330 and ECP03052605_RS17825 and ECP03052605_RS17630 and ECP03052605_RS16455 and ECP03052605_RS16955 and ECP03052605_RS14250 and ECP03052605_RS17715 and ECP03052605_RS17625 and ECP03052605_RS18955 and ECP03052605_RS00060 and ECP03052605_RS21335 and ECP03052605_RS22570 and ECP03052605_RS18960 and ECP03052605_RS17695 and ECP03052605_RS22860 and ECP03052605_RS03520 and unknown gene and ECP03052605_RS17060 and ECP03052605_RS17655 and ECP03052605_RS00045 and ECP03052605_RS00800 and ECP03052605_RS17720 and ECP03052605_RS13745 and ECP03052605_RS17690

4. RNA transcription
   -> RNA transcription  (cytosol)
   Genes: ECP03052605_RS14025 and unknown gene and ECP03052605_RS21345 and ECP03052605_RS21350 and ECP03052605_RS17590 and ECP03052605_RS16410 and ECP03052605_RS16465 and unknown gene and ECP03052605_RS19935 and ECP03052605_RS14240 and ECP03052605_RS12785 and unknown gene and ECP03052605_RS16975

Boundary reactions, cytosol, leaves the system: 4-Hydroxy-benzyl alcohol; 5-deoxyribose; 5-Methylthio-D-ribose; S-Adenosyl-4-methylthio-2-oxobutanoate; glycolaldehyde; Hydroquinone; Sodium; Biotin; 5-Deoxyadenosine; glycine betaine; KDO(2)-lipid IV(A) with laurate; [ThiS protein].

Boundary reactions, cytosol, both ways: 4,5-dihydroxy-2,3-pentanedione; Produced biomass; Peptidoglycan polymer (n-1 subunits); 5,6-Dimethylbenzimidazole; Sulfur; Thiocarboxy-[ThiS protein].

Boundary reactions, extracellular space, both ways: 1,5-Diaminopentane; 1-hydroxy S-ibuprofen; 1-hydroxy S-ibuprofen-glucuronide; 1-OH-midazolam-glucuronide; 1-OH-midazolam; 2-Dehydro-3-deoxy-D-gluconate; 2-Demethylmenaquinone 8; 2-hydroxy-atorvastatin-acid / ortho-hydroxy-atorvastatin acid; 2-hydroxy-atorvastatin-acyl-glucuronide; 2-hydroxy-atorvastatin-lactone / ortho-hydroxy-atorvastatin lactone; 2-hydroxy-atorvastatin-lactone-glucuronide; 2-hydroxy-S-ibuprofen; 2-hydroxy S-ibuprofen-glucuronide; 2-Hydroxyphenylacetate; 2-Oxobutanoate; 2-Hydroxycarbamazepine; 2-Hydroxy Carbamazepine Glucuronide; 2-Hydroxymetronidazole; 2-Hydroxymetronidazole Glucuronide; L-dopa; 3-hydroxy S-ibuprofen; 3-hydroxy S-ibuprofen-glucuronide; 3-methoxy-acetaminophen; 3-Hydroxycarbamazepine; 3-Hydroxy Carbamazepine Glucuronide; 3-Hydroxydesloratadine; 3-Hydroxydesloratadine Glucuronide; 3-Hydroxy N-Desethylamiodarone (3-Hydroxy_MDEA) (M8); 3-Hydroxy N-Desethylamiodarone Glucuronide (3-Hydroxy_MDEA_Glc) (M15); 3-Hydroxymorphinan; 3-Hydroxymorphinan O-Glucuronide; 4-Aminobutanoate; 4-Aminobenzoate; 4-Dehydroxytempol; 4-Dehydroxytempol 1-O-Glucuronide; 4-OH-midazolam-glucuronide; 4-Hydroxydiclofenac; 4-Hydroxydiclofenac Glucuronide; 4-Hydroxybenzyl Ketoprofen; 4-Hydroxybenzyl Ketoprofen Glucuronide; 4-Hydroxy Levamisole (M1); 4-Hydroxy Levamisole Glucuronide; 4-Hydroxymethamphetamine; 4-Hydroxymethamphetamine Glucuronide; 4-Hydroxypropanolol; 4-Hydroxypropranolol Glucuronide; 4-Hydroxytriazolam; 4-Hydroxy Triazolam Glucuronide; 4-Hydroxyvoriconazole; 4-Hydroxyvoriconazole Glucuronide; 4-OH-midazolam; 5-Aminosalicylic Acid (Mesalamine); 5-Fluorouracil; 5-Methyltetrahydrofolate; 5-Hydroxy-Sulfapyridine; 5-Hydroxy-Sulfapyridine-O-Glucuronide; 5-hydroxy-fluvastatin; 5-hydroxy-fluvastatin-glucuronide; 6-beta-OH-gliclazide; 6-beta-OH-gliclazide-glucuronide; 6-hydroxy-fluvastatin; 6-hydroxy-fluvastatin-glucuronide; 7-Aminoclonazepam; 7-beta-OH-gliclazide; 7-beta-OH-gliclazide-glucuronide; 7-Dehydrochenodeoxycholate; 3alpha,12alpha-Dihydroxy-7-oxo-5beta-cholanate; 7-hydroxy-Efavirenz; 7-hydroxy-Efavirenz Glucuronide; 8,14-Dihydroxyefavirenz; 8,14-Dihydroxyefavirenz Glucuronide; 8-hydroxy-Efavirenz; 8-hydroxy-Efavirenz Glucuronide; chenodeoxycholate; L-cysteate(1-); N-Hydroxylated Phenacetin; N-Hydroxylated Phenacetin Glucuronide; R-6-Hydroxywarfarin; R-6-Hydroxywarfarin Glucuronate; R-7-Hydroxywarfarin; R-7-Hydroxy Warfarin Glucuronate; R-8-Hydroxywarfarin; R-8-Hydroxywarfarin Glucuronate; S-4-Hydroxywarfarin; S-4-Hydroxywarfarin Glucuronate; S-6-Hydroxywarfarin; S-6-Hydroxywarfarin Glucuronate; Acetate; N-Acetyl-5-Aminosalicylic Acid; Acetyl 4-Aminobenzoylglycine; Acetyl 4-Aminobenzoylglycine Glucuronide; Acetoacetate; Acetaldehyde; N-acetyl-D-glucosamine; N-Acetylisoniazid; acetaminophen/ paracetamol; Acetaminophen Glucuronide; Acetaminophen glucuronide; Adenosine; Adenosylcobalamin; 2-Oxoglutarate; D-alanine; L-alanine; L-alanyl-L-aspartate; L-alanyl-L-glutamine; L-alanyl-L-glutamate; L-alanylglycine; L-alanyl-L-histidine; L-alanyl-L-leucine; L-alanyl-L-threonine; Allantoin; 4-Hydroxyalprazolam; 4-Hydroxyalprazolam Glucuronide; Alpha-Hydroxyalprazolam; Alpha-Hydroxyalprazolam Glucuronide; Desmethylalfentanil (AM14); Desmethylalfentanil Glucuronide (AM14 Glucuronide); AM1c (cyclosporine); AM1c-glucuronide (cyclosporine); N-(4-Hydroxyphenyl)Propanamide (AM5); N-(4-Hydroxyphenyl)Propanamide Glucuronide (AM5 Glucuronide); Desmethylnoralfentanil (AM6); Desmethylnoralfentanil Glucuronide (AM6 Glucuronide); Amiodarone; Carboxylamiodarone (M12); Carboxylamiodarone Glucuronide (M19); Amiodarone Glucuronide (M16); 4-Aminobenzoylglycine; 4-Aminobenzoylglycine Glucuronide; Oxidation Product Of M3 M6; Amantadine M6 Glucuronide; 7-Amino Nitrozepam; L-arabinose; Arbutin; L-arginine; L-asparagine; arsenite; arsenate; L-aspartate; atorvastatin-acid; atorvastatin-acyl-glucuronide / G2; atorvastatin-ether-glucuronide -G1; atorvastatin-lactone; atorvastatin-lactone-ether-glucuronide / G3; (Bis-(P-Hydroxyphenyl)-Pyridyl-2-Methane; Bis-(P-Hydroxy-Phenyl)-Pyridyl-2-Methane Glucuronide; BILR 355; BILR M10; BILR M12; BILR M14.

Boundary reactions, extracellular space, both ways: BILR M15; BILR M16; BILR M7; Bosentan; Bosentan Glucuronide; Biotin; Butyrate; butanesulfonate; benzoate; Benzoic Acid Glucuronide; Benzamide; calcium(2+); S-carboxy ibuprofen; S-carboxy ibuprofen glucuronide; Cob(I)alamin; Cob(II)alamin; Carbamazepine; Carbamazepine Glucuronide; Cadmium; CD6168; CD6168 Glucuronide; L-cysteinylglycine; Chloramphenicol; Chloramphenicol 3-Glucuronide; Choline; Cholate; Citrate; Chloride; Celecoxib; Carboxycelecoxib; Carboxycelecoxib Glucuronide; Celecoxib Glucuronide; Clopidogrel Carboxylic Acid; Clopidogrel Acyl-Beta-D-Glucuronide; Carbon dioxide; Co2+; L-Carnitine; cerivastatin-M1; cerivastatin-M23; cytosine; crotonobetaine; Cu2+; cerivastatin-M1-glucuronide; cerivastatin-M23-glucuronide; Cyanate; Cytidine; Clonazepam; Deaminated Amiodarone (M5); Deaminated Amiodarone Glucuronide (M14); 2-deoxyadenosine; Diclofenac; Diclofenac Acyl Glucuronide; Deoxycytidine; Di-N-Desethylamiodarone (DDEA); Di-N-Desethylamiodarone Glucuronide Conjugate (DDEA_Glc); Desmethylastemizole; Desmethylastemozole Glucuronide; Gemcitabine; 2,2-Difluorodeoxyuridine; Deoxyguanosine; 5,6-Dihydro-5-fluorouracil; 2,3-dihydroxicinnamic acid; 3-(2,3-Dihydroxyphenyl)propanoate; Digoxin; Digoxin 16-Glucuronide; Deoxyinosine; Deleobuvir; Deleobuvir Glucuronide; Dimethylamine; Dimethyl sulfide; Dimethyl sulfoxide; 5-O-Desmethyl Donepezil; 6-O-Desmethyldonepezil; Donepezil Metabolite M11; Donepezil Metabolite M12; Donepezil Metabolite M13; Donepezil Metabolite M14; Donepezil Metabolite M9; Etravarine Dihydroxylated (M4, M5, M6); Etravarine Dihydroxylated Glucuronide; Dihydroxyvoriconazole; Dihydroxyvoriconazole Glucuronide; Dopamine; 2-deoxy-D-ribose; Deoxyuridine; Dextrorphan; Dextrorphan O-Glucuronide; Efavirenz; Efavirenz Glucuronide; Eltrombopag; Eltrombopag Glucuronide (M2); Eltrombopag M3 (Glucuronide Conjugate); Eltrombopag M4 (Glucuronide Conjugate); Estradiol c; 17beta-estradiol 3-glucosiduronic acid; Estriol c; 16-Glucuronide-estriol; Estrone cytosol; estrone 3-glucosiduronic acid; Ethanolamine; ethanesulfonate; Ethanol; Ezetimibe; Ezetimibe Glucuronide; formaldehyde; 5-Fluorocytosine; Fe2+; Fe3+; Ferrichrome; Folate; Formate; D-Fructose; D-Fructuronate; L-Fucose 1-phosphate; Fumarate; fluvastatin; fluvstatin-glucuronide; des-isopropyl-dihydro-fluvastatin-tetranor; des-isopropyl-dihydro-fluvastatin-tetranor-glucuronide; D-Glucose 6-phosphate; D-Galactose; D-Galactarate; D-Galactonate; galactitol; D-Galacturonate; D-Glucosamine; gamma-butyrobetaine; glucuronide-conjugate of 3-methoxy-acetaminophen; D-glucose; D-gluconate; D-glucarate(2-); D-glucuronate; L-glutamine; Galantamine; Galantamine Glucuronide; L-glutamate; Glycine; Glycyl-L-asparagine; Glycyl-L-aspartate; glycine betaine; Glycerol; Glycerol 3-phosphate; glycolate; Gly-Cys; Glycyl-L-glutamine; Glycyl-L-glutamate; Glycylleucine; Glycyl-L-methionine; Glycylphenylalanine; Glycylproline.

Boundary reactions, extracellular space, both ways: Glycyl-L-tyrosine; Gemfibrozil; Gemfibrozil 1-O-Beta-Glucuronide; Gemfibrozil M1 (4-Ring Hydroxylated Metabolite); Gemfibrozil M2 (Benzyl Alcohol Metabolite); Gemfibrozil M3 (Benzoic Acid Metabolite); M3 Glucuronide; M2 Glucuronide; M1 Glucuronide; Guanosine; glucuronide-thiomethyl-acetaminophen conjugate; proton; Hydrogen; Water; Hexadecanoate (n-C16:0); hexanesulfonate; Hg2+; L-histidine; Hesperetin; Hesperetin 3,7-Diglucuronide; Hesperetin 3-O-Glucuronide (Aglycone Of Hesperidin); Hesperetin 3-O-Sulfate; Hesperetin 3-O-Glucuronide 7-Sulfate; Hesperetin 7-O-Glucuronide (Aglycone Of Hesperidin); Hesperetin 7-O-Sulfate; Hesperetin 7-O-Glucuronide 3-Sulfate; Hypoxanthine; ibuprofen-S; ibuprofen acyl glucuronide; L-Idonate; L-isoleucine; Indomethacin; Indomethacin Glucuronide; indole-3-acetate; Indole; Inosine; Indinavir; Indanyl Glucuronide M1; Isethionic acid; Isoniazid; Isosorbide 5-Mononitrate; Isosorbide 5-Mononitrate 2-Beta-D-Glucuronide; potassium; Ketoprofen (2-(3-Benzoylphenyl)Propionic Acid); Ketoprofen Glucuronide; D-lactate; L-lactate; Lactulose; Lactose; L-leucine; Losartan-E3174/ losartan-M6; Losartan; Losartan-N1-glucuronide; Losartan-M4 (glucuronide derivative); Losartan-N2-glucuronide / Losartan-M7; L-lysine; L-malate; Maltose; Maltohexaose; maltotriose; D-Mannose; D-Mannose 6-phosphate; mannotriose (beta-1,4); Midazolam; Midazolam Glucuronide; Midazolam-Glucuronide; Melibiose; methanol; D-Methionine; L-methionine; L-methionyl-L-alanine; L-methionine-R-sulfoxide; L-Methionine Sulfoxide; magnesium; Misonidazole; Misonidazole Glucuronide; Mn2+; D-Mannitol; 3-(n-Morpholino)Propanesulfonic Acid; Menaquinone 7; Menaquinone 8; Morphine; Morphine 3-Glucuronide; Morphine 6-Glucuronide; methanesulfonate; Metronidazole; Metronidazole Beta-D-Glucuronide; Sodium; Nicotinate; Nicotinamide; Nitrosochloramphenicol; Ammonium; NMN; Nitrite; Nitrate; Nisoldipine (M5); Nisoldipine (M5) Glucuronide; Norverapamil; Norverapamil Glucuronide; Nitrazepam, Benzalin, Neozepam; O2; octadecanoate (n-C18:0); O-Desmethylepigalantamine; O-Desmethylepigalantamine Glucuronide; O-Desmethylgalantamine; O-Desmethylgalantamine Glucuronide; Etravarine Monohydroxylated (M1, M2, M3); Etravarine Monohydroxylated Glucuronide (M7); P-Hydroxyphenobarbital; Phenobarbital O-Glucuronide; Ornithine; phenylacetate; Lead; p-Cresol; L-phenylalanine; Protoheme; p-hydroxyphenylpropionic acid; 3-(3-Hydroxyphenyl)Propionate Glucuronide; Phenacetin Glucuronide; hydrogenphosphate; Pimelate; (R)-Pantothenate; Propionate; Diphosphate; Phenylpropanoate; L-proline; Probenecid; Probenecid Acyl Beta-D-Glucuronide; Prontosil; Prontosil Glucuronide; Propranolol; Propranolol Glucuronide; Paroxetine Mi; Paroxetine Mii; Paroxetine Mii Glucuronide; Paroxetine Mi Glucuronide; Putrescine; pitavastatin; pitavastatin-glucuronide; pravastatin; pravastatin glucuronide; Pyridoxamine; Pyridoxal; Pyridoxine; Ubiquinone-8; R406; Lactam N-Glucuronide Of R406; R529; Glucuronide R529; R788 (Fostamatinib).

Boundary reactions, extracellular space, both ways: Regorafenib; regorafenib-N-ß-glucuronide; Repaglinide; Repaglinide Acyl-Beta-D-Glucuronide; D-ribose; Riboflavin; L-Rhamnose; SKF 104557 (N-Despropyl Ropinirole); SKF 104557 Carbamyl Glucuronide; SKF 96990; SKF 96990 Glucuronide; Hydroxy Ropinirole; SKF 89124 Glucuronide; rosuvastatin; rosuvastatin-glucuronide; Salicin; Sb-611855 (Intermediate Of M3); Sb_Y (Intermediate Of M4); D-glucitol; SCH 488128; SCH 57871; SCH 57871 Glucuronide; selenate; selenite; D-serine; L-serine; Nw 1689 (N-Dealkylated Safinamide); Nw 1689 Acyl Glucuronide; Sulfathiazole; Sulfathiazole Glucuronide; Siroheme; simvastatin-acyl-glucuronide; 2-Sulfamoylacetylphenol; 2-Sulfamoylacetylphenol Glucuronide; simvastatin dihydroxy acid form; SN-38; SN38 glucuronide; sulfate; Spermidine; Sulfinpyrazone; Sulfinpyrazone Glucuronide; Sulfinpyrazone Sulfone; Sulfinpyrazone Sulfone Glucuronide; Sitagliptin; Sitagliptin M3 (Ether Glucuronide Conjugate Of A Hydroxylated Derivative); Sitagliptin M4 (N-Carbomyl Glucuronide Conjugate); Stachyose; Succinate; Sucrose; sulfoacetate; D-Tagaturonate; N-(2-Methyl-3-Chlorophenyl)-Anthranilic Acid; Taurine; Troglitazone; Troglitazone Glucuronide; 5,6,7,8-Tetrahydrofolate; Thiamin; L-threonine; thiomethyl-sulphoxide-conjugate-acetaminophen; Thymidine; Tolfenamic Acid; Tolfenamic Acid 1A; Tolfenamic Acid 1B; Tolfenamic Acid 1X; Tolfenamic Acid 2; Tolfenamic Acid 2A; Tolfenamic Acid 3; Tolfenamic Acid 4; N-(2-Hydroxymethyl-3-Chlorophenyl)-Anthranilic Acid; N-(2-Hydroxymethyl-3-Chloro-4-Hydroxyphenyl)-Anthranilic Acid; N-(2-Formyl-3-Chlorophenyl) Anthranilic Acid; N-(2-Methyl-3- Chloro-4-Hydroxyphenyl)-Anthranilic Acid; Tolfenamic Acid M4A; N-(2-Methyl-3-Chloro-5-Hydroxyphenyl)-Anthranilic Acid; Tolfenamic Acid M5A; Tolfenamic Acid M5B; N-(2-Carboxy-3-Chlorophenyl)-Anthranilic Acid; N-(2-Methyl-3-Chloro-4-Metoxyphenyl)-Anthranilic Acid; Telmisartan; Telmisartan Glucuronide; trimethylamine; thiomethyl-conjugate-acetaminophen; Trimethylamine N-oxide; Tolcapone; Tolcapone N-Acetyl Amino Metabolite; Tolcapone N-Acetyl Amino Glucuronide; Tolcapone Amine Derivative; Tolcapone Amine Glucuronide; Tolcapone 3-Beta-D-Glucuronide; Tempol 1-O-Glucuronide And 4-O-Glucoside; Tempol 4-O-Glucoside; Tempol 4-O-Glucuronide; Tempol Hydroxylamine; Trehalose; L-tryptophan; thiomethyl-sulphoxide-acetaminophen-glucuronide; thiosulfate(2-); tetradecanoate (n-C14:0); L-tyrosine; uracil; Uridine; L-valine; Xanthine; aldehydo-D-xylose; Zinc.